1196167.3 (emmamglass/PATHGENN): Exchange and demand reactions
Organism: Listeria monocytogenes serotype 1/2a str. 10-4754
43 reactions.

Boundary reactions, extracellular, both ways: L-Tryptophan; L-Methionine; Na+; Riboflavin; Nicotinamide; Ca2+; Folate; Phosphate; L-Arginine; L-Isoleucine; L-Lysine; Co2+; Mn2+; L-Glutamate; L-Leucine; Pyridoxol; Fe2+; L-Tyrosine; HYXN; L-Proline; BIOT; Cl-; L-Valine; Thyminose; Mg; PAN; K+; L-Cysteine; L-Histidine; L-Alanine; L-Asparagine; L-Aspartate; L-Glutamine; Glycine; L-Phenylalanine; L-Serine; L-Threonine; D-Glucose.

Boundary reactions, cytosol, both ways: Sulfite; H2O2; O2; N2.

Boundary reactions, cytosol, leaves the system: Biomass.